Cardiolipin Biosynthesis CL(22:5(7Z,10Z,13Z,16Z,19Z)/22:5(7Z,10Z,13Z,16Z,19Z)/18:2(9Z,12Z)/18:2(9Z,12Z)) (SMP0342249)

Organism: Mus musculus
Category: Metabolite Pathway / Metabolic

Description:
Cardiolipin (CL) is an important component of the inner mitochondrial membrane where it constitutes about 20% of the total lipid composition. It is essential for the optimal function of numerous enzymes that are involved in mitochondrial energy metabolism (Wikipedia). Cardiolipin biosynthesis occurs mainly in the mitochondria, but there also exists an alternative synthesis route for CDP-diacylglycerol that takes place in the endoplasmic reticulum. This second route may supplement this pathway. All membrane-localized enzymes are coloured dark green in the image. First, dihydroxyacetone phosphate (or glycerone phosphate) from glycolysis is used by the cytosolic enzyme glycerol-3-phosphate dehydrogenase [NAD(+)] to synthesize sn-glycerol 3-phosphate. Second, the mitochondrial outer membrane enzyme glycerol-3-phosphate acyltransferase esterifies an acyl-group to the sn-1 position of sn-glycerol 3-phosphate to form 1-acyl-sn-glycerol 3-phosphate (lysophosphatidic acid or LPA). Third, the enzyme 1-acyl-sn-glycerol-3-phosphate acyltransferase converts LPA into phosphatidic acid (PA or 1,2-diacyl-sn-glycerol 3-phosphate) by esterifying an acyl-group to the sn-2 position of the glycerol backbone. PA is then transferred to the inner mitochondrial membrane to continue cardiolipin synthesis. Fourth, magnesium-dependent phosphatidate cytidylyltransferase catalyzes the conversion of PA into CDP-diacylglycerol. Fifth, CDP-diacylglycerol--glycerol-3-phosphate 3-phosphatidyltransferase synthesizes phosphatidylglycerophosphate (PGP). Sixth, phosphatidylglycerophosphatase and protein-tyrosine phosphatase dephosphorylates PGP to form phosphatidylglycerol (PG). Last, cardiolipin synthase catalyzes the synthesis of cardiolipin by transferring a phosphatidyl group from a second CDP-diacylglycerol to PG. It requires a divalent metal cation cofactor.

References:
PMID 3027100, PMID 3755721, PMID 3015943, PMID 1721057, PMID 16682971, PMID 16141072